# Arginine biosynthesis - Shewanella sp. W3-18-1
KEGG pathway shw00220
Organism: Shewanella sp. W3-18-1 (Prokaryotes > Bacteria > other Gammaproteobacteria > Shewanella)
Derived from the reference map by orthology, which does not show that the pathway is active here.
Class: Metabolism > Amino acid metabolism

Arginine biosynthesis, ornithine => arginine (module M00844, complete in this genome)
1. Carbamoyl phosphate + L-Ornithine => L-Citrulline. Carbamoyl phosphate + L-Ornithine <=> Orthophosphate + L-Citrulline (R01398, EC 2.1.3.3). Catalysed by ornithine carbamoyltransferase: Sputw3181_3858.
2. L-Citrulline + L-Aspartate => N-(L-Arginino)succinate. ATP + L-Citrulline + L-Aspartate <=> AMP + Diphosphate + N-(L-Arginino)succinate (R01954, EC 6.3.4.5). Catalysed by argininosuccinate synthase: Sputw3181_3857.
3. N-(L-Arginino)succinate => L-Arginine + Fumarate. N-(L-Arginino)succinate <=> Fumarate + L-Arginine (R01086, EC 4.3.2.1). Catalysed by argininosuccinate lyase: Sputw3181_3856.

Arginine biosynthesis, glutamate => acetylcitrulline => arginine (module M00845, partly present)
1. L-Glutamate => N-Acetyl-L-glutamate. Acetyl-CoA + L-Glutamate <=> CoA + N-Acetyl-L-glutamate (R00259, EC 2.3.1.1). Catalysed by amino-acid N-acetyltransferase: Sputw3181_0368.
2. N-Acetyl-L-glutamate => N-Acetyl-L-glutamate 5-phosphate. ATP + N-Acetyl-L-glutamate <=> ADP + N-Acetyl-L-glutamate 5-phosphate (R02649, EC 2.7.2.8). Catalysed by acetylglutamate kinase: Sputw3181_3859.
3. N-Acetyl-L-glutamate 5-phosphate => N-Acetyl-L-glutamate 5-semialdehyde. N-Acetyl-L-glutamate 5-semialdehyde + Orthophosphate + NADP+ <=> N-Acetyl-L-glutamate 5-phosphate + NADPH + H+ (R03443, EC 1.2.1.38). Catalysed by N-acetyl-gamma-glutamyl-phosphate reductase: Sputw3181_3860.
4. N-Acetyl-L-glutamate 5-semialdehyde => N-Acetylornithine. N-Acetylornithine + 2-Oxoglutarate <=> N-Acetyl-L-glutamate 5-semialdehyde + L-Glutamate (R02283, EC 2.6.1.11). Catalysed by acetylornithine/N-succinyldiaminopimelate aminotransferase: Sputw3181_3529.
5. N-Acetylornithine + Carbamoyl phosphate => N-Acetyl-L-citrulline. Reaction R07245. No gene is listed for this step.
6. N-Acetyl-L-citrulline => L-Citrulline. Reaction R09107. No gene is listed for this step.
7. L-Citrulline + L-Aspartate => N-(L-Arginino)succinate. Reaction R01954 (Sputw3181_3857), as in step 2 of module M00844.
8. N-(L-Arginino)succinate => L-Arginine + Fumarate. Reaction R01086 (Sputw3181_3856), as in step 3 of module M00844.

Further reactions
- Ammonia => L-Glutamine. ATP + L-Glutamate + Ammonia <=> ADP + Orthophosphate + L-Glutamine (R00253, EC 6.3.1.2). Catalysed by glutamine synthetase: Sputw3181_0266, Sputw3181_3071.
- L-Glutamate <=> Ammonia. L-Glutamate + NAD+ + H2O <=> 2-Oxoglutarate + Ammonia + NADH + H+ (R00243, EC 1.4.1.2). Catalysed by glutamate dehydrogenase: Sputw3181_1814.
- L-Glutamine => Ammonia. L-Glutamine + H2O <=> L-Glutamate + Ammonia (R00256, EC 3.5.1.2). Catalysed by glutaminase: Sputw3181_1314.
- 2-Oxoglutarate => L-Glutamate. L-Alanine + 2-Oxoglutarate <=> Pyruvate + L-Glutamate (R00258, EC 2.6.1.2). Catalysed by alanine-synthesizing transaminase: Sputw3181_2136.
- 2-Oxoglutarate => L-Glutamate. L-Aspartate + 2-Oxoglutarate <=> Oxaloacetate + L-Glutamate (R00355, EC 2.6.1.1). Catalysed by aspartate aminotransferase: Sputw3181_1967.

Modules complete in this genome
- Arginine biosynthesis, ornithine => arginine (M00844)
